One subsystem of Path2Models BMID000000141958, a genome-scale metabolic model of Lacinutrix sp. (strain 5H-3-7-4): 4 reactions and 11 genes.
The model assigns no subsystems; reactions are grouped by the KEGG pathway of their KEGG reaction, so a group may be only a fragment of its pathway. Arrows are two-way because the pipeline did not curate directions.

- H(+) + dTDP-4-dehydro-6-deoxy-L-mannose(2-) + NADPH <=> NADP(+) + dTDP-6-deoxy-beta-L-mannose in the intracellular. dTDP-6-deoxy-L-talose:NADP+ 4-oxidoreductase (EC 1.1.1.133, 1.1.1.134), encoded by Lacal_1029 or Lacal_2381 or MetaCyc_GHSZ_1046_MONOMER.
- dTDP-4-dehydro-6-deoxy-L-mannose(2-) <=> dTDP-4-dehydro-6-deoxy-alpha-D-glucose in the intracellular. dTDP-4-dehydro-6-deoxy-D-glucose 3,5-epimerase (EC 5.1.3.13), encoded by Lacal_1028 or MetaCyc_GHSZ_1045_MONOMER.
- H2O + dTDP-4-dehydro-6-deoxy-alpha-D-glucose <=> dTDP-alpha-D-glucose in the intracellular. dTDPglucose 4,6-hydro-lyase (EC 4.2.1.46), encoded by Lacal_1026 or Lacal_1048 or MetaCyc_GHSZ_1043_MONOMER.
- H(+) + diphosphate(3-) + dTDP-alpha-D-glucose <=> H(+) + dTTP(3-) + alpha-D-glucose 1-phosphate(2-) in the intracellular. dTTP:alpha-D-glucose-1-phosphate thymidylyltransferase (EC 2.7.7.24, 2.7.7.33), encoded by Lacal_1027 or Lacal_1077 or MetaCyc_GHSZ_1044_MONOMER.

Genes: Lacal_1029, Lacal_2381, MetaCyc_GHSZ_1046_MONOMER, Lacal_1028, MetaCyc_GHSZ_1045_MONOMER, Lacal_1026, Lacal_1048, MetaCyc_GHSZ_1043_MONOMER, Lacal_1027, Lacal_1077, MetaCyc_GHSZ_1044_MONOMER

Subsystem: Streptomycin biosynthesis